# Base excision repair - Rhodopseudomonas palustris BisA53
KEGG pathway rpe03410
Organism: Rhodopseudomonas palustris BisA53 (Prokaryotes > Bacteria > Alphaproteobacteria > Rhodopseudomonas)
Derived from the reference map by orthology, which does not show that the pathway is active here.
Class: Genetic Information Processing > Replication and repair

Genes
* RPE_0488: DNA-(apurinic or apyrimidinic site) lyase / endonuclease III [K10773; EC 3.2.2.-, 4.2.99.18]
* RPE_4433: A/G-specific DNA-adenine glycosylase [K03575; EC 3.2.2.31]
* RPE_2751: DNA-3-methyladenine glycosylase [K03652; EC 3.2.2.21]
* RPE_0471: DNA-(apurinic or apyrimidinic site) lyase / Formamidopyrimidine-DNA glycosylase [K10563; EC 3.2.2.23, 4.2.99.18]
* RPE_4855: HhH-GPD family protein [K01247; EC 3.2.2.21]
* RPE_4391: DNA-3-methyladenine glycosylase I [K01246; EC 3.2.2.20]
* RPE_1823: phage SPO1 DNA polymerase-related protein [K21929; EC 3.2.2.27]
* RPE_3029: Uracil-DNA glycosylase superfamily [K21929; EC 3.2.2.27]
* RPE_4422: phage SPO1 DNA polymerase-related protein [K21929; EC 3.2.2.27]
* RPE_0396: exodeoxyribonuclease III Xth [K01142; EC 3.1.11.2]
* RPE_2622: Exodeoxyribonuclease III [K01142; EC 3.1.11.2]
* RPE_3647: exodeoxyribonuclease III Xth [K01142; EC 3.1.11.2]
* RPE_4821: DNA polymerase I [K02335; EC 2.7.7.7]
* RPE_2934: exonuclease RecJ [K07462; EC 3.1.-.-]
* RPE_2121: DNA ligase, NAD-dependent [K01972; EC 6.5.1.2]
